One subsystem of AGORA2 Providencia alcalifaciens DSM 30120, a genome-scale metabolic model of Providencia alcalifaciens DSM 30120, version 2.01: 29 reactions and 31 genes.
Reactions are grouped by the subsystem they have in other AGORA2 strains.

1. alcohol dehydrogenase (ethanol), EC 1.1.1.1, 1.1.1.71
   Ethanol + NAD+ <-> Acetaldehyde + H+ + NADH  (cytoplasm)
   Genes: 520999.6.peg.1621
   Rhea 25293; KEGG R00754; MetaNetX MNXR95725

2. Aldehyde Dehydrogenase (Acetaldehyde, NAD), EC 1.2.1.3, 1.2.1.5
   Acetaldehyde + H2O + NAD+ -> Acetate + 2 H+ + NADH  (cytoplasm)
   Genes: 520999.6.peg.2785 and 520999.6.peg.2786
   Rhea 25297; KEGG R00710; MetaNetX MNXR95749

3. Acetyl Coenzyme A Synthetase, EC 6.2.1.1
   Acetate + ATP + CoA -> Acetyl-CoA + AMP + Diphosphate  (cytoplasm)
   Genes: 520999.6.peg.417
   Rhea 23179; KEGG R00235; MetaNetX MNXR95413

4. pyruvate dehydrogenase (dihydrolipoamide) reversible, EC 2.3.1.12
   S-Acetyldihydrolipoamide + CoA <-> Acetyl-CoA + dihydrolipoamide  (cytoplasm)
   Genes: 520999.6.peg.963
   MetaNetX MNXR55828

5. pyruvate dehydrogenase (dihydrolipoamide dehydrogenase), EC 1.8.1.4
   dihydrolipoamide + NAD+ -> H+ + lipoamide + NADH  (cytoplasm)
   Genes: 520999.6.peg.964 or 520999.6.peg.964
   MetaNetX MNXR55548

6. Thiamin diphosphate carboxylase
   Acetaldehyde + Thiamine diphosphate <-> Hydroxy ethyl Thiamin diphosphate  (cytoplasm)
   Genes: 520999.6.peg.2215 and 520999.6.peg.2218
   MetaNetX MNXR73687

7. aldehyde dehydrogenase D glyceraldehyde NAD
   D-Glyceraldehyde + H2O + NAD+ -> D-glycerate + 2 H+ + NADH  (cytoplasm)
   Genes: 520999.6.peg.2785 and 520999.6.peg.2786

8. Enolase, EC 4.2.1.11
   D-Glycerate 2-phosphate <-> H2O + Phosphoenolpyruvate  (cytoplasm)
   Genes: 520999.6.2153_3.peg
   Rhea 10167; KEGG R00658; MetaNetX MNXR97932

9. Pyruvate Kinase, EC 2.7.1.40
   ADP + H+ + Phosphoenolpyruvate -> ATP + Pyruvate  (cytoplasm)
   Genes: 520999.6.2748_36.peg or 520999.6.2890_36.peg
   Rhea 18160; KEGG R00200; MetaNetX MNXR103371

10. phosphoenolpyruvate synthase, EC 2.7.9.2
   ATP + H2O + Pyruvate -> AMP + 2 H+ + Phosphoenolpyruvate + phosphate  (cytoplasm)
   Genes: 520999.6.peg.2902
   MetaNetX MNXR4414

11. fructose-1-phosphate kinase, EC 2.7.1.56
   ATP + D-Fructose 1-phosphate -> ADP + D-Fructose 1,6-bisphosphate + H+  (cytoplasm)
   Genes: 520999.6.peg.3560
   MetaNetX MNXR2301

12. Fructose-Bisphosphate Aldolase, EC 4.1.2.13
   D-Fructose 1,6-bisphosphate <-> Dihydroxyacetone phosphate + Glyceraldehyde 3-phosphate  (cytoplasm)
   Genes: 520999.6.253_5.peg
   Rhea 14732; KEGG R01068; MetaNetX MNXR99459

13. Triose-Phosphate Isomerase, EC 5.3.1.1
   Dihydroxyacetone phosphate <-> Glyceraldehyde 3-phosphate  (cytoplasm)
   Genes: 520999.6.3311_45.peg
   KEGG R01015; MetaNetX MNXR104918

14. Glyceraldehyde-3-Phosphate Dehydrogenase, EC 1.2.1.12, 1.2.1.59
   Glyceraldehyde 3-phosphate + NAD+ + phosphate <-> 3-Phospho-D-glyceroyl phosphate + H+ + NADH  (cytoplasm)
   Genes: 520999.6.1641_11.peg
   Rhea 10303; KEGG R01061; MetaNetX MNXR100040

15. Acylphosphatase, EC 3.6.1.7
   3-Phospho-D-glyceroyl phosphate + H2O -> 3-Phospho-D-glycerate + H+ + phosphate  (cytoplasm)
   Genes: 520999.6.peg.801
   KEGG R01515; MetaNetX MNXR95410

16. Phosphoglycerate Kinase, EC 2.7.2.3
   3-Phospho-D-glycerate + ATP <-> 3-Phospho-D-glyceroyl phosphate + ADP  (cytoplasm)
   Genes: 520999.6.252_30.peg
   Rhea 14804; KEGG R01512; MetaNetX MNXR102538

17. Phosphoglycerate Mutase, EC 5.4.2.1, 5.4.2.11, 5.4.2.12
   D-Glycerate 2-phosphate <-> 3-Phospho-D-glycerate  (cytoplasm)
   Genes: 520999.6.135_33.peg or 520999.6.2998_33.peg
   Rhea 15904; KEGG R01518; MetaNetX MNXR102547

18. Fructose-Bisphosphatase, EC 3.1.3.11
   D-Fructose 1,6-bisphosphate + H2O -> D-Fructose 6-phosphate + phosphate  (cytoplasm)
   Genes: 520999.6.565_10.peg or 520999.6.942_8.peg
   MetaNetX MNXR99465

19. beta-D-Glucose 6-phosphate ketol-isomerase, EC 5.3.1.9
   beta-D-glucose 6-phosphate <-> D-Fructose 6-phosphate  (cytoplasm)
   Genes: 520999.6.peg.1470
   MetaNetX MNXR82946

20. Phosphofructokinase, EC 2.7.1.11
   ATP + D-Fructose 6-phosphate -> ADP + D-Fructose 1,6-bisphosphate + H+  (cytoplasm)
   Genes: 520999.6.3314_22.peg
   MetaNetX MNXR102507

21. Glucose-6-Phosphate Isomerase, EC 5.3.1.9
   D-Glucose 6-phosphate <-> D-Fructose 6-phosphate  (cytoplasm)
   Genes: 520999.6.1470_27.peg
   MetaNetX MNXR102535

22. Glucose-1-phosphatase, EC 3.1.3.10
   D-Glucose 1-phosphate + H2O <-> D-glucose + phosphate  (cytoplasm)
   Genes: 520999.6.peg.843
   MetaNetX MNXR93648

23. aldose 1-epimerase (glucose), reversible, EC 5.1.3.3
   beta D-glucose <-> D-glucose  (cytoplasm)
   Genes: 520999.6.peg.1007
   MetaNetX MNXR93728

24. Polyphosphate glucokinase (EC 2.7.1.63)
   D-glucose + triphosphate(5-) -> D-Glucose 6-phosphate + H+ + Diphosphate  (cytoplasm)
   Genes: 520999.6.peg.2812

25. alpha-D-Glucose 6-phosphate ketol-isomerase, EC 5.3.1.9
   D-Glucose 6-phosphate <-> beta-D-glucose 6-phosphate  (cytoplasm)
   Genes: 520999.6.peg.1470
   MetaNetX MNXR69084

26. Phosphoglucomutase, EC 5.4.2.2, 5.4.2.5, 5.4.2.8
   D-Glucose 1-phosphate <-> D-Glucose 6-phosphate  (cytoplasm)
   Genes: 520999.6.peg.750
   KEGG R08639; MetaNetX MNXR102548

27. Hexokinase (D-Glucose:ATP), EC 2.7.1.1, 2.7.1.2
   ATP + D-glucose -> ADP + D-Glucose 6-phosphate + H+  (cytoplasm)
   Rhea 17828; KEGG R00299; MetaNetX MNXR100612

28. glucose-1-phosphate adenylyltransferase, EC 2.7.7.27
   ATP + D-Glucose 1-phosphate + H+ -> ADP alpha-D-glucoside(2-) + Diphosphate  (cytoplasm)
   Genes: 520999.6.peg.1360
   MetaNetX MNXR33815

29. Phosphofructokinase, EC 2.7.1.11
   ATP + D-Tagatose 6-phosphate -> ADP + H+ + D-Tagatose 1,6-biphosphate  (cytoplasm)
   Genes: 520999.6.peg.3314 or 520999.6.peg.3560
   MetaNetX MNXR4173

Genes: 520999.6.peg.417, 520999.6.peg.801, 520999.6.peg.1621, 520999.6.peg.2785, 520999.6.peg.2786, 520999.6.2153_3.peg, 520999.6.253_5.peg, 520999.6.565_10.peg, 520999.6.942_8.peg, 520999.6.peg.3560, 520999.6.peg.843, 520999.6.peg.1470, 520999.6.peg.1007, 520999.6.1641_11.peg, 520999.6.peg.1360, 520999.6.peg.2812, 520999.6.peg.963, 520999.6.peg.964, 520999.6.3314_22.peg, 520999.6.peg.3314, 520999.6.1470_27.peg, 520999.6.252_30.peg, 520999.6.135_33.peg, 520999.6.2998_33.peg, 520999.6.peg.750, 520999.6.peg.2902, 520999.6.2748_36.peg, 520999.6.2890_36.peg, 520999.6.peg.2215, 520999.6.peg.2218, 520999.6.3311_45.peg

Subsystem: Glycolysis/gluconeogenesis